Degradation of aromatic compounds - Sphingopyxis macrogoltabida 203
KEGG pathway smaz01220
Organism: Sphingopyxis macrogoltabida 203 (Prokaryotes > Bacteria > Alphaproteobacteria > Sphingopyxis)
The steps and any description are KEGG's general ones. This genome's genes are matched to them by orthology.
Class: Pathway map

Catechol meta-cleavage, catechol => acetyl-CoA / 4-methylcatechol => propanoyl-CoA (module M00569, partly present)
(1) Catechol => 2-Hydroxymuconate semialdehyde. Reaction R00816. No gene is listed for this step.
(2) 2-Hydroxymuconate semialdehyde => 2-Hydroxymuconate. 2-Hydroxymuconate semialdehyde + NAD+ + H2O <=> 2-Hydroxymuconate + NADH + H+ (R02762, EC 1.2.1.85). Catalysed by aminomuconate-semialdehyde/2-hydroxymuconate-6-semialdehyde dehydrogenase: LH19_00745.
(3) 2-Hydroxymuconate <=> gamma-Oxalocrotonate (R03966, EC 5.3.2.6). Catalysed by 4-oxalocrotonate tautomerase: LH19_14220, LH19_25250.
(4) gamma-Oxalocrotonate => 2-Hydroxy-2,4-pentadienoate. gamma-Oxalocrotonate <=> 2-Hydroxy-2,4-pentadienoate + CO2 (R02602, EC 4.1.1.77). Catalysed by 2-oxo-3-hexenedioate decarboxylase: LH19_00750.
- Alternative to steps 2-4: 2-Hydroxymuconate semialdehyde => 2-Hydroxy-2,4-pentadienoate. 2-Hydroxy-2,4-pentadienoate + Formate <=> 2-Hydroxymuconate semialdehyde + H2O (R02604, EC 3.7.1.9). Catalysed by 2-hydroxymuconate-semialdehyde hydrolase: LH19_27440.
(5) 2-Hydroxy-2,4-pentadienoate => 4-Hydroxy-2-oxopentanoate. 2-Hydroxy-2,4-pentadienoate + H2O <=> 4-Hydroxy-2-oxopentanoate (R02601, EC 4.2.1.80). Catalysed by 2-keto-4-pentenoate hydratase: LH19_00765, LH19_23280, LH19_27415.
(6) 4-Hydroxy-2-oxopentanoate => Pyruvate + Acetaldehyde. Acetaldehyde + Pyruvate <=> 4-Hydroxy-2-oxopentanoate (R00750, EC 4.1.3.39). Catalysed by 4-hydroxy 2-oxovalerate aldolase: LH19_00775, LH19_27405.
(7) Acetaldehyde => Acetyl-CoA. Acetaldehyde + CoA + NAD+ <=> Acetyl-CoA + NADH + H+ (R00228, EC 1.2.1.10). Catalysed by acetaldehyde dehydrogenase: LH19_00770, LH19_27410.
(8) New starting compound: 4-Methylcatechol => 2-Hydroxy-5-methyl-cis,cis-muconic semialdehyde. Reaction R05295. No gene is listed for this step.
(9) 2-Hydroxy-5-methyl-cis,cis-muconic semialdehyde => 2-Hydroxy-5-methyl-cis,cis-muconate. 2-Hydroxy-5-methyl-cis,cis-muconic semialdehyde + NAD+ + H2O <=> 2-Hydroxy-5-methyl-cis,cis-muconate + NADH + H+ (R05353, EC 1.2.1.85). Catalysed by aminomuconate-semialdehyde/2-hydroxymuconate-6-semialdehyde dehydrogenase: LH19_00745.
(10) 2-Hydroxy-5-methyl-cis,cis-muconate <=> 2-Oxo-5-methyl-cis-muconate (R05389, EC 5.3.2.6). Catalysed by 4-oxalocrotonate tautomerase: LH19_14220, LH19_25250.
(11) 2-Oxo-5-methyl-cis-muconate => 2-Hydroxy-cis-hex-2,4-dienoate. 2-Oxo-5-methyl-cis-muconate <=> 2-Hydroxy-cis-hex-2,4-dienoate + CO2 (R05374, EC 4.1.1.77). Catalysed by 2-oxo-3-hexenedioate decarboxylase: LH19_00750.
- Alternative to steps 9-11: 2-Hydroxy-5-methyl-cis,cis-muconic semialdehyde => 2-Hydroxy-cis-hex-2,4-dienoate. 2-Hydroxy-5-methyl-cis,cis-muconic semialdehyde + H2O <=> Formate + 2-Hydroxy-cis-hex-2,4-dienoate (R05865, EC 3.7.1.9). Catalysed by 2-hydroxymuconate-semialdehyde hydrolase: LH19_27440.
(12) 2-Hydroxy-cis-hex-2,4-dienoate => 4-Hydroxy-2-oxohexanoic acid. Reaction R05864. No gene is listed for this step.
(13) 4-Hydroxy-2-oxohexanoic acid => Pyruvate + Propanal. Reaction R05298. No gene is listed for this step.
(14) Propanal => Propanoyl-CoA. Reaction R09097. No gene is listed for this step.

Cumate degradation, p-cumate => 2-oxopent-4-enoate + 2-methylpropanoate (module M00539, partly present)
(1) p-Cumate => cis-2,3-Dihydroxy-2,3-dihydro-p-cumate. p-Cumate + Oxygen + NADH + H+ <=> cis-2,3-Dihydroxy-2,3-dihydro-p-cumate + NAD+ (R05247, EC 1.14.12.25). Catalysed by p-cumate 2,3-dioxygenase subunit alpha: LH19_27420; p-cumate 2,3-dioxygenase subunit beta: LH19_27425.
(2) cis-2,3-Dihydroxy-2,3-dihydro-p-cumate => 2,3-Dihydroxy-p-cumate. cis-2,3-Dihydroxy-2,3-dihydro-p-cumate + NAD+ <=> 2,3-Dihydroxy-p-cumate + NADH + H+ (R05240, EC 1.3.1.58). Catalysed by 2,3-dihydroxy-2,3-dihydro-p-cumate dehydrogenase: LH19_27435.
(3) 2,3-Dihydroxy-p-cumate => 2-Hydroxy-3-carboxy-6-oxo-7-methylocta-2,4-dienoate. 2,3-Dihydroxy-p-cumate + Oxygen <=> 2-Hydroxy-3-carboxy-6-oxo-7-methylocta-2,4-dienoate (R05248, EC 1.13.11.-). Catalysed by 2,3-dihydroxy-p-cumate/2,3-dihydroxybenzoate 3,4-dioxygenase: LH19_27430.
(4) 2-Hydroxy-3-carboxy-6-oxo-7-methylocta-2,4-dienoate => 2-Hydroxy-6-oxo-7-methylocta-2,4-dienoate. 2-Hydroxy-3-carboxy-6-oxo-7-methylocta-2,4-dienoate <=> 2-Hydroxy-6-oxo-7-methylocta-2,4-dienoate + CO2 (R05377, EC 4.1.1.-). Catalysed by HCOMODA/2-hydroxy-3-carboxy-muconic semialdehyde decarboxylase: LH19_27400.
(5) 2-Hydroxy-6-oxo-7-methylocta-2,4-dienoate => 2-Hydroxy-2,4-pentadienoate + 2-Methylpropanoate. Reaction R05364. No gene is listed for this step.

Further reactions
- trans-Cinnamate => cis-3-(3-Carboxyethenyl)-3,5-cyclohexadiene-1,2-diol. trans-Cinnamate + Oxygen + NADH + H+ <=> cis-3-(3-Carboxyethenyl)-3,5-cyclohexadiene-1,2-diol + NAD+ (R06783, EC 1.14.12.19). Catalysed by 3-phenylpropionate/trans-cinnamate dioxygenase ferredoxin reductase component: LH19_16785.
- 4-Methylbenzyl alcohol => p-Tolualdehyde. 4-Methylbenzyl alcohol + NAD+ <=> p-Tolualdehyde + NADH + H+ (R05282, EC 1.1.1.90). Catalysed by aryl-alcohol dehydrogenase: LH19_14910, LH19_27220.
- 2-Methylbenzyl alcohol => 2-Methylbenzaldehyde. 2-Methylbenzyl alcohol + NAD+ <=> 2-Methylbenzaldehyde + NADH + H+ (R05348, EC 1.1.1.90). Catalysed by aryl-alcohol dehydrogenase: LH19_14910, LH19_27220.
- 3-Methylbenzyl alcohol => 3-Methylbenzaldehyde. 3-Methylbenzyl alcohol + NAD+ <=> 3-Methylbenzaldehyde + NADH + H+ (R05347, EC 1.1.1.90). Catalysed by aryl-alcohol dehydrogenase: LH19_14910, LH19_27220.
- Benzoate => (1R,6S)-1,6-Dihydroxycyclohexa-2,4-diene-1-carboxylate. Benzoate + NADH + H+ + Oxygen <=> (1R,6S)-1,6-Dihydroxycyclohexa-2,4-diene-1-carboxylate + NAD+ (R05621, EC 1.14.12.10). Catalysed by benzoate/toluate 1,2-dioxygenase subunit alpha: LH19_27465; benzoate/toluate 1,2-dioxygenase subunit beta: LH19_27460.
- Toluate => cis-1,2-Dihydroxy-4-methylcyclohexa-3,5-diene-1-carboxylate. Toluate + Oxygen + NADH + H+ <=> cis-1,2-Dihydroxy-4-methylcyclohexa-3,5-diene-1-carboxylate + NAD+ (R05290, EC 1.14.12.-). Catalysed by benzoate/toluate 1,2-dioxygenase subunit alpha: LH19_27465; benzoate/toluate 1,2-dioxygenase subunit beta: LH19_27460.
- o-Toluate => 1,2-Dihydroxy-6-methylcyclohexa-3,5-dienecarboxylate. o-Toluate + Oxygen + NADH + H+ <=> 1,2-Dihydroxy-6-methylcyclohexa-3,5-dienecarboxylate + NAD+ (R05428, EC 1.14.12.-). Catalysed by benzoate/toluate 1,2-dioxygenase subunit alpha: LH19_27465; benzoate/toluate 1,2-dioxygenase subunit beta: LH19_27460.
- m-Methylbenzoate => 1,6-Dihydroxy-5-methylcyclohexa-2,4-dienecarboxylate. m-Methylbenzoate + NADH + Oxygen + H+ <=> 1,6-Dihydroxy-5-methylcyclohexa-2,4-dienecarboxylate + NAD+ (R05665, EC 1.14.12.-). Catalysed by benzoate/toluate 1,2-dioxygenase subunit alpha: LH19_27465; benzoate/toluate 1,2-dioxygenase subunit beta: LH19_27460.
- 2-Hydroxy-5-carboxymethylmuconate semialdehyde => 5-Carboxymethyl-2-hydroxymuconate. 2-Hydroxy-5-carboxymethylmuconate semialdehyde + NAD+ + H2O <=> 5-Carboxymethyl-2-hydroxymuconate + NADH + H+ (R04418, EC 1.1.1.312). Catalysed by 2-hydroxy-4-carboxymuconate semialdehyde hemiacetal dehydrogenase: LH19_17685.
- Benzoyl-CoA => Cyclohexa-1,5-diene-1-carbonyl-CoA. Benzoyl-CoA + Reduced ferredoxin + 2 ATP + 2 H2O <=> Cyclohexa-1,5-diene-1-carbonyl-CoA + Oxidized ferredoxin + 2 Orthophosphate + 2 ADP (R02451, EC 1.3.7.8). Catalysed by benzoyl-CoA reductase subunit C: LH19_27085; benzoyl-CoA reductase subunit B: LH19_27090.
- Benzyl alcohol => Benzaldehyde. Benzyl alcohol + NAD+ <=> Benzaldehyde + NADH + H+ (R01763, EC 1.1.1.90). Catalysed by aryl-alcohol dehydrogenase: LH19_14910, LH19_27220.
- 2-Hydroxycyclohexane-1-carbonyl-CoA => 2-Oxocyclohexane-1-carbonyl-CoA. 2-Hydroxycyclohexane-1-carbonyl-CoA + NAD+ <=> 2-Oxocyclohexane-1-carbonyl-CoA + NADH + H+ (R05582, EC 1.1.1.-). Catalysed by 2-hydroxycyclohexanecarboxyl-CoA dehydrogenase: LH19_27080, LH19_27305.
- 2-Oxocyclohexane-1-carbonyl-CoA => Pimeloyl-CoA. 2-Oxocyclohexane-1-carbonyl-CoA + H2O <=> Pimeloyl-CoA (R05592, EC 3.1.2.-). Catalysed by 2-ketocyclohexanecarboxyl-CoA hydrolase: LH19_27295.
- Phthalate => cis-4,5-Dihydroxycyclohexa-1(6),2-diene-1,2-dicarboxylate. Phthalate + Oxygen + NADH + H+ <=> cis-4,5-Dihydroxycyclohexa-1(6),2-diene-1,2-dicarboxylate + NAD+ (R03630, EC 1.14.12.7). Catalysed by phthalate 4,5-dioxygenase: LH19_17785.
- Toluate => cis-1,2-Dihydroxy-4-methylcyclohexa-3,5-diene-1-carboxylate. Toluate + Oxygen + NADPH + H+ <=> cis-1,2-Dihydroxy-4-methylcyclohexa-3,5-diene-1-carboxylate + NADP+ (R05291, EC 1.14.12.-). Catalysed by benzoate/toluate 1,2-dioxygenase subunit alpha: LH19_27465; benzoate/toluate 1,2-dioxygenase subunit beta: LH19_27460.
- 2-Carboxy-2,5-dihydro-5-oxofuran-2-acetate => 2-Oxo-2,3-dihydrofuran-5-acetate. 2-Carboxy-2,5-dihydro-5-oxofuran-2-acetate <=> 2-Oxo-2,3-dihydrofuran-5-acetate + CO2 (R03470, EC 4.1.1.44). Catalysed by 4-carboxymuconolactone decarboxylase: LH19_10945.
- Benzoate => (1R,6S)-1,6-Dihydroxycyclohexa-2,4-diene-1-carboxylate. Benzoate + NADPH + H+ + Oxygen <=> (1R,6S)-1,6-Dihydroxycyclohexa-2,4-diene-1-carboxylate + NADP+ (R05622, EC 1.14.12.10). Catalysed by benzoate/toluate 1,2-dioxygenase subunit alpha: LH19_27465; benzoate/toluate 1,2-dioxygenase subunit beta: LH19_27460.
- 2-Hydroxy-5-carboxymethylmuconate semialdehyde => 5-Carboxymethyl-2-hydroxymuconate. 2-Hydroxy-5-carboxymethylmuconate semialdehyde + NADP+ + H2O <=> 5-Carboxymethyl-2-hydroxymuconate + NADPH + H+ (R04419, EC 1.1.1.312). Catalysed by 2-hydroxy-4-carboxymuconate semialdehyde hemiacetal dehydrogenase: LH19_17685.
- epsilon-Caprolactone => 6-Hydroxyhexanoic acid. epsilon-Caprolactone + H2O <=> 6-Hydroxyhexanoic acid (R03751, EC 3.1.1.17, 3.1.1.83). Catalysed by gluconolactonase: LH19_01925, LH19_08265, LH19_13370, LH19_26520, LH19_26650; epsilon-lactone hydrolase: LH19_13525, LH19_18470, LH19_18480, LH19_18495.
- 2-Hydroxy-6-oxoocta-2,4,7-trienoate => Acrylic acid + 2-Hydroxy-2,4-pentadienoate. 2-Hydroxy-6-oxoocta-2,4,7-trienoate + H2O <=> 2-Hydroxy-2,4-pentadienoate + Acrylic acid (R05362, EC 3.7.1.9). Catalysed by 2-hydroxymuconate-semialdehyde hydrolase: LH19_27440.
- (4R,7R)-4-Isopropenyl-7-methyl-2-oxo-oxepanone => (3R)-6-Hydroxy-3-isopropenyl-heptanoate. (4R,7R)-4-Isopropenyl-7-methyl-2-oxo-oxepanone + H2O <=> (3R)-6-Hydroxy-3-isopropenyl-heptanoate (R06390, EC 3.1.1.83). Catalysed by epsilon-lactone hydrolase: LH19_13525, LH19_18470, LH19_18480, LH19_18495.
- Phenylpropanoate => cis-3-(Carboxy-ethyl)-3,5-cyclo-hexadiene-1,2-diol. Phenylpropanoate + Oxygen + NADH + H+ <=> cis-3-(Carboxy-ethyl)-3,5-cyclo-hexadiene-1,2-diol + NAD+ (R06782, EC 1.14.12.19). Catalysed by 3-phenylpropionate/trans-cinnamate dioxygenase ferredoxin reductase component: LH19_16785.
- 1-Hydroxymethylnaphthalene => 1-Naphthaldehyde. 1-Hydroxymethylnaphthalene + NAD+ <=> 1-Naphthaldehyde + NADH + H+ (R06917, EC 1.1.1.1). Catalysed by S-(hydroxymethyl)glutathione dehydrogenase / alcohol dehydrogenase: LH19_02090, LH19_05605, LH19_23175; alcohol dehydrogenase, propanol-preferring: LH19_20480, LH19_26285.
- (2-Naphthyl)methanol => 2-Naphthaldehyde. (2-Naphthyl)methanol + NAD+ <=> 2-Naphthaldehyde + NADH + H+ (R06927, EC 1.1.1.1). Catalysed by S-(hydroxymethyl)glutathione dehydrogenase / alcohol dehydrogenase: LH19_02090, LH19_05605, LH19_23175; alcohol dehydrogenase, propanol-preferring: LH19_20480, LH19_26285.
- 2-Fluorobenzoate => 6-Fluorocyclohexadiene-cis,cis-1,2-diol-1-carboxylate. 2-Fluorobenzoate + NADH + H+ + Oxygen <=> 6-Fluorocyclohexadiene-cis,cis-1,2-diol-1-carboxylate + NAD+ (R08101, EC 1.14.12.10). Catalysed by benzoate/toluate 1,2-dioxygenase subunit alpha: LH19_27465; benzoate/toluate 1,2-dioxygenase subunit beta: LH19_27460.
- 3-Fluorobenzoate => 5-Fluorocyclohexadiene-cis,cis-1,2-diol-1-carboxylate. 3-Fluorobenzoate + NADH + H+ + Oxygen <=> 5-Fluorocyclohexadiene-cis,cis-1,2-diol-1-carboxylate + NAD+ (R08109, EC 1.14.12.10). Catalysed by benzoate/toluate 1,2-dioxygenase subunit alpha: LH19_27465; benzoate/toluate 1,2-dioxygenase subunit beta: LH19_27460.
- 4-Fluorobenzoate => 4-Fluorocyclohexadiene-cis,cis-1,2-diol-1-carboxylate. 4-Fluorobenzoate + NADH + H+ + Oxygen <=> 4-Fluorocyclohexadiene-cis,cis-1,2-diol-1-carboxylate + NAD+ (R08110, EC 1.14.12.10). Catalysed by benzoate/toluate 1,2-dioxygenase subunit alpha: LH19_27465; benzoate/toluate 1,2-dioxygenase subunit beta: LH19_27460.
